Organism: Rattus norvegicus
Category: Metabolite Pathway / Metabolic

## Description
A triglyceride (TG, triacylglycerol, TAG, or triacylglyceride) is an ester derived from glycerol and three fatty acids. Triglycerides are the main constituents of body fat in humans and other animals, as well as vegetable fat. They are also present in the blood to enable the bidirectional transference of adipose fat and blood glucose from the liver, and are a major component of human skin oils (Wikipedia). De novo biosynthesis of triglycerides is also known as the phosphatidic acid pathway, and it is mainly associated with the liver and adipose tissue. All membrane-localized enzymes are coloured dark green in the image. First, dihydroxyacetone phosphate (or glycerone phosphate) from glycolysis is used by the cytosolic enzyme glycerol-3-phosphate dehydrogenase [NAD(+)] to synthesize sn-glycerol 3-phosphate. Second, the mitochondrial outer membrane enzyme glycerol-3-phosphate acyltransferase esterifies an acyl-group to the sn-1 position of sn-glycerol 3-phosphate to form 1-acyl-sn-glycerol 3-phosphate (lysophosphatidic acid or LPA). The next three steps are localized to the endoplasmic reticulum membrane. The enzyme 1-acyl-sn-glycerol-3-phosphate acyltransferase converts LPA into phosphatidic acid (1,2-diacyl-sn-glycerol 3-phosphate) by esterifying an acyl-group to the sn-2 position of the glycerol backbone. Next, magnesium-dependent phosphatidate phosphatase catalyzes the conversion of phosphatidic acid into diacylglycerol. Last, the enzyme diacylglycerol O-acyltransferase synthesizes triacylglycerol from diacylglycerol and a fatty acyl-CoA.

## Reactions and transport
1. NADH + Dihydroxyacetone phosphate + Hydrogen Ion => NAD + Glycerol 3-phosphate; catalysed by Glycerol-3-phosphate dehydrogenase [NAD(+)], cytoplasmic (Gpd1l)
2. Decanoyl-CoA + Glycerol 3-phosphate => Coenzyme A + LPA(10:0/0:0); catalysed by Glycerol-3-phosphate acyltransferase 2, mitochondrial (Gpat2)
3. Transport: LPA(10:0/0:0) [Mitochondrial Outer Membrane] => LPA(10:0/0:0) [Endoplasmic Reticulum Membrane]
4. LPA(10:0/0:0) + Docosanoyl-CoA => Coenzyme A + PA(10:0/22:0); catalysed by 1-acylglycerol-3-phosphate O-acyltransferase 1
5. Water + PA(10:0/22:0) => DG(10:0/22:0/0:0) + Phosphate; catalysed by Lipin 2
6. Anteisopentacosanoyl-CoA + DG(10:0/22:0/0:0) => Coenzyme A + TG(10:0/22:0/a-25:0); catalysed by Diacylglycerol O-acyltransferase (Dgat1)

## Linked pathways
Glycolysis via Dihydroxyacetone phosphate

## Proteins
Glycerol-3-phosphate dehydrogenase [NAD(+)] (Gpd1l, D3ZAP9); Glycerol-3-phosphate acyltransferase 2, mitochondrial (Gpat2, D3ZI76); 1-acylglycerol-3-phosphate O-acyltransferase 1; Lipin 2; Diacylglycerol O-acyltransferase 1 (Dgat1, Q9ERM3)

## Metabolites
Anteisopentacosanoyl-CoA; Coenzyme A; DG(10:0/22:0/0:0); Decanoyl-CoA; Dihydroxyacetone phosphate; Docosanoyl-CoA; Glycerol 3-phosphate; Hydrogen Ion; LPA(10:0/0:0); NAD; NADH; PA(10:0/22:0); Phosphate; TG(10:0/22:0/a-25:0); Water

## References
PMID 15057822, PMID 22673903

Pathway: De Novo Triacylglycerol Biosynthesis TG(10:0/22:0/a-25:0) (SMP0105035, PW106076)